# Biosynthesis of various plant secondary metabolites - Enterobacter hormaechei NCTC 9394
KEGG pathway eclo00999
Organism: Enterobacter hormaechei NCTC 9394 (Prokaryotes > Bacteria > Enterobacteria > Enterobacter)
Genes are placed on KEGG's reference pathway by orthology. The organism may not use every step.
Class: Metabolism > Biosynthesis of other secondary metabolites

[Reactions]
* L-Methionine => S-Adenosyl-L-methionine. Orthophosphate + Diphosphate + S-Adenosyl-L-methionine <=> ATP + L-Methionine + H2O (R00177, EC 2.5.1.6). Catalysed by S-adenosylmethionine synthetase: ENC_31920.
* cis-beta-D-Glucosyl-2-hydroxycinnamate => cis-2-Hydroxycinnamate. cis-beta-D-Glucosyl-2-hydroxycinnamate + H2O <=> cis-2-Hydroxycinnamate + D-Glucose (R04998, EC 3.2.1.21). Catalysed by beta-glucosidase: ENC_40350.
* 3-Dehydroshikimate => 3,5-Dehydroshikimate. 3-Dehydroshikimate + NADP+ <=> 3,5-Dehydroshikimate + NADPH + H+ (R12885, EC 1.1.1.25). Catalysed by shikimate dehydrogenase: ENC_24960.
